Biotin metabolism in Pseudoglutamicibacter albus
Subsystem of 98671.20 (emmamglass/ProbioticsAndWomensHealth), a genome-scale metabolic model of Pseudoglutamicibacter albus. It holds 3 reactions and 3 genes.
The model file names no subsystems; reactions are grouped by the subsystem or pathway that their identifiers have in BiGG, VMH, KEGG or MetaCyc, so a group may be only a fragment of its pathway.
Identifiers like caa:Caka_1117 are KEGG genes, often of other species, which seem to stand in for this genome's matching genes.

reaction | equation | compartment | EC | gene rule | PMID
rxn16385_c: S-Adenosyl-L-Methionine:Malonyl-Coa O-Methyltransferase | Malonyl-CoA + S-Adenosyl-L-methionine ⇌ Malonyl-CoA methyl ester + S-Adenosyl-homocysteine | cytosol | 2.1.1.197 | caa:Caka_1117 | -
rxn00792_c: Biotin:CoA ligase (AMP-forming) | BIOT + ATP → Biotinyl-5-AMP + PPi | cytosol | 6.2.1.11, 6.3.4.10, 6.3.4.11 | aru:ASPU41_11650 or wci:WS105_0555 | -
rxn06864_c: Biotinyl-5'-AMP:apo-[carboxylase] ligase (AMP-forming) | Apo-[carboxylase] + Biotinyl-5-AMP ⇌ AMP + 2 H+ + Holo-[carboxylase] | cytosol | 6.3.4.10, 6.3.4.11, 6.3.4.15 | aru:ASPU41_11650 or wci:WS105_0555 | -

Genes: caa:Caka_1117, aru:ASPU41_11650, wci:WS105_0555